AGORA2 Escherichia coli KTE121: N-glycan degradation
Organism: Escherichia coli KTE121
8 reactions and 8 genes.

1. CMP-N-acetylneuraminate:alpha-N-acetylneuraminyl-2,3-beta-D-galactoside alpha-2,8-N-acetylneuraminyltransferase
   CMP-N-acetyl-beta-neuraminate(2-) + alpha-N-acetylneuraminosyl-(2->3)-beta-D-galactosyl-(1->4)-beta-D-glucosylceramide(1-) <=> CMP + GD3 + proton  (cytosol)
   Genes: A1Y9_RS01655

2. CMP-N-acetylneuraminate:alpha-N-acetylneuraminyl-2,3-beta-D-galactoside alpha-2,8-N-acetylneuraminyltransferase
   alpha-N-Acetylneuraminyl-2,3-beta-D-galactosyl-R + CMP-N-acetyl-beta-neuraminate(2-) <=> alpha-N-Acetylneuraminyl-2,8-alpha-N-acetylneuraminyl-2,3-beta-D- galactosyl-R + CMP + proton  (cytosol)
   Genes: A1Y9_RS01655

3. Acylneuraminyl hydrolase
   N-acetylneuraminate + GT1b <=> GQ1 + Water  (cytosol)
   Genes: WP_023063648.1

4. Acylneuraminyl hydrolase
   N-acetylneuraminate + D-galactosyl-N-acylsphingosine + proton <=> N-Acetylneuraminyl-Galactosylceramide + Water  (cytosol)
   Genes: WP_023063648.1

5. beta-L-galactose-1-phosphate phosphohydrolase
   D-galactopyranose 1-phosphate + Water <=> L-Galactose + hydrogenphosphate  (cytosol)
   Genes: WP_001298457.1

6. Dolichyl-beta-D-mannosyl-phosphate dolichylphosphohydrolase
   Dolichyl phosphate D-mannose, human liver homolog + 10 Water <=> dolichyl phosphate(2-) + 10 proton + 10 D-Mannose  (cytosol)
   Genes: WP_001551807.1

7. D-Galactosyl-N-acetyl-D-galactosaminyl-(N-acetylneuraminyl)-D- galactosyl-D-glucosylceramide galactohydrolase
   ganglioside GM1 + Water <=> N-Acetyl-D-galactosaminyl-1,4-beta-N-acetylneuraminyl-2,3-alpha-D- galactosyl-1,4-beta-D-glucosylceramide + D-Galactose  (cytosol)
   Genes: WP_001550695.1 or A1Y9_RS02005

8. UDP-alpha-D-galactose:D-galactosyl-(1->4)-beta-D-glucosyl-R 3-beta-galactosyltransferase
   D-Galactosyl-1,4-beta-D-glucosyl-R + UDP-D-galactose(2-) <=> D-Galactosyl-1,3-beta-D-galactosyl-1,4-beta-D-glucosyl-R + proton + UDP  (cytosol)
   Genes: A1Y9_RS02800 or WP_001550626.1